2-Acyl-sn-glycero-3-phosphoglycerol (N-C18:1) metabolism (SMP0685659)

Organism: Fusobacterium nucleatum
Category: Metabolite Pathway / Metabolic
Propagated by homology from SMP0653543

Description:
The metabolism of 1-Acyl-sn-glycero-3-phosphoethanolamine compounds represents a tightly coordinated sequence of biosynthetic and degradative processes that connect lipid metabolism with central carbon pathways such as glycolysis. The pathway typically begins with the formation of glycerol 3-phosphate, generated through the NADPH-dependent reduction of dihydroxyacetone phosphate (DHAP) by glycerol-3-phosphate dehydrogenase, linking the lipid pathway to glycolytic intermediates. This glycerol 3-phosphate then serves as a foundational scaffold for phospholipid biosynthesis. In the first acylation step, glycerol-3-phosphate acyltransferase transfers an acyl group from a corresponding acyl-CoA (such as lauroyl-, myristoyl-, or palmitoyl-CoA) to the sn-1 position, producing a lysophosphatidic acid (LysoPA) species. A second acyl chain, typically unsaturated, is added at the sn-2 position by 1-acylglycerol-3-phosphate O-acyltransferase, forming a fully acylated phosphatidic acid (PA). This PA is then activated by CDP-diglyceride synthetase using cytidine triphosphate (CTP) to yield CDP-diacylglycerol (CDP-DG), a key intermediate in the biosynthesis of phospholipids. Through the action of phosphatidylserine synthase, L-serine is incorporated to form phosphatidylserine (PS), which is subsequently decarboxylated by phosphatidylserine decarboxylase to produce phosphatidylethanolamine (PE). This PE can then undergo N-acylation of its ethanolamine headgroup, catalyzed by phospholipase A1, which transfers an additional acyl group (often saturated) from an acyl-CoA to form 1-Acyl-sn-glycero-3-phosphoethanolamine (N-acyl-PE). At this point, the N-acyl-PE molecule may function as a membrane-associated signaling or structural lipid. However, it can also be routed back into central metabolism. Glycerophosphoryl diester phosphodiesterase hydrolyzes the compound to yield 1-acyl-sn-glycerol 3-phosphate, ethanolamine, and a proton. The liberated ethanolamine is further catabolized by ethanolamine ammonia-lyase, which converts it into acetaldehyde and ammonia. Acetaldehyde is then oxidized by acetaldehyde dehydrogenase in the presence of NAD⁺ and Coenzyme A to form acetyl-CoA, a core metabolic intermediate that feeds directly into the TCA cycle or glycolysis via the acetyl-CoA.